bin_15_metaspades (gzampieri/coco_paper): Nucleotide Metabolism
Organism: an organism or community that the file does not name
3 reactions and 3 genes.
The model file names no subsystems; reactions are grouped by the subsystem or pathway that their identifiers have in BiGG, VMH, KEGG or MetaCyc, so a group may be only a fragment of its pathway.

1. Adenylate kinase (Inorganic triphosphate), EC 2.7.4.3
   AMP + Inorganic triphosphate <=> ADP + Diphosphate  (cytosol)
   Genes: bin_15_metaspades__2_175

2. CMP deaminase, EC 3.5.4.12
   CMP + H+ + H2O => Ammonium + UMP  (cytosol)
   Genes: bin_15_metaspades__24_4

3. CTP synthase  NH3, EC 6.3.4.2
   ATP + Ammonium + UTP => ADP + CTP + 2 H+ + Phosphate  (cytosol)
   Genes: bin_15_metaspades__2_167

Genes: bin_15_metaspades__2_175, bin_15_metaspades__24_4, bin_15_metaspades__2_167